One subsystem of Path2Models BMID000000140299, a genome-scale metabolic model of Legionella pneumophila (strain Corby): 15 reactions and 15 genes.
The model assigns no subsystems; reactions are grouped by the KEGG pathway of their KEGG reaction, so a group may be only a fragment of its pathway. Arrows are two-way because the pipeline did not curate directions.

- H(+) + CMP + 3-sn-phosphatidyl-L-serine <-> a CDP-diacylglycerol + L-serine in the intracellular. CDP-diacylglycerol:L-serine 3-phosphatidyltransferase (EC 2.7.8.8), encoded by LPC_2870.
- H(+) + a 1,2-diacyl-sn-glycero-3-phosphocholine + CMP <-> a CDP-diacylglycerol + choline in the intracellular. CDP-diacylglycerol:choline O-phosphatidyltransferase (EC 2.7.8.24), encoded by LPC_1009.
- H(+) + diphosphate(3-) + a CDP-diacylglycerol <-> H(+) + a 1,2-diacylglycerol-3-phosphate + CTP(3-) in the intracellular. CTP:phosphatidate cytidyltransferase (EC 2.7.7.41), encoded by LPC_2841.
- a 1,2-diacylglycerol-3-phosphate + CoA <-> 1-acyl-sn-glycerol 3-phosphate + acyl-CoA in the intracellular. acyl-CoA:1-acyl-sn-glycerol-3-phosphate 2-O-acyltransferase (EC 2.3.1.51), encoded by LPC_2749.
- CoA + 1-acyl-sn-glycerol 3-phosphate <-> acyl-CoA + sn-glycerol 3-phosphate(2-) in the intracellular. acyl-CoA:sn-glycerol-3-phosphate 1-O-acyltransferase (EC 2.3.1.15), encoded by LPC_0808 or LPC_1825.
- H2O + sn-glycero-3-phosphoethanolamine zwitterion <-> H(+) + ethanolamine + sn-glycerol 3-phosphate(2-) in the intracellular. sn-Glycero-3-phosphoethanolamine glycerophosphohydrolase (EC 3.1.4.2, 3.1.4.46), encoded by LPC_1743 or LPC_3285.
- ethanolamine + 3-sn-phosphatidyl-L-serine <-> sn-glycero-3-phosphoethanolamine zwitterion + L-serine in the intracellular. L-1-phosphatidylethanolamine:L-serine phosphatidyltransferase (EC 2.7.8.29), encoded by LPC_3289.
- H(+) + 3-sn-phosphatidyl-L-serine <-> CO(2) + sn-glycero-3-phosphoethanolamine zwitterion in the intracellular. Phsophatidyl-L-serine carboxy-lyase (EC 4.1.1.65), encoded by LPC_3289.
- 2-acyl-sn-glycero-3-phosphoethanolamine + acyl-[acyl-carrier protein] <-> sn-glycero-3-phosphoethanolamine zwitterion + holo-[acyl-carrier protein] in the intracellular. 2-Acyl-sn-glycero-3-phosphoethanolamine O-acyltransferase (EC 2.3.1.40), encoded by LPC_2703.
- H(+) + NADH(2-) + glycerone phosphate <-> sn-glycerol 3-phosphate(2-) + NAD(+) in the intracellular. sn-Glycerol-3-phosphate:NAD+ 2-oxidoreductase (EC 1.1.1.261, 1.1.1.8, 1.1.1.94), encoded by LPC_1774.
- H(+) + NADPH + glycerone phosphate <-> NADP(+) + sn-glycerol 3-phosphate(2-) in the intracellular. sn-Glycerol-3-phosphate:NADP+ 2-oxidoreductase (EC 1.1.1.261, 1.1.1.94), encoded by LPC_1774.
- H(+) + sn-glycerol 3-phosphate(2-) + FAD <-> H(+) + FADH2 + glycerone phosphate in the intracellular. sn-Glycerol-3-phosphate:(acceptor) 2-oxidoreductase (EC 1.1.5.3, 1.1.99.5), encoded by LPC_0829.
- H2O + 3-(3-sn-phosphatidyl)-sn-glycerol 1-phosphate <-> sn-glycerol 3-phosphate(2-) + phosphate in the intracellular. Phosphatidylglycerophosphate phosphohydrolase (EC 3.1.3.27), encoded by LPC_2563.
- H2O + L-alpha-glycerophosphocholine <-> H(+) + sn-glycerol 3-phosphate(2-) + choline in the intracellular. sn-Glycero-3-phosphocholine glycerophosphohydrolase (EC 3.1.4.2, 3.1.4.46), encoded by LPC_1743 or LPC_3285.
- H(+) + CMP + 3-(3-sn-phosphatidyl)-sn-glycerol 1-phosphate <-> a CDP-diacylglycerol + sn-glycerol 3-phosphate(2-) in the intracellular. CDP-diacylglycerol:sn-glycerol-3-phosphate 3-phosphatidyltransferase (EC 2.7.8.5), encoded by LPC_1759 or LPC_3087.

Genes: LPC_2870, LPC_2749, LPC_0808, LPC_1825, LPC_1009, LPC_1743, LPC_3285, LPC_1774, LPC_0829, LPC_2563, LPC_2841, LPC_3289, LPC_2703, LPC_1759, LPC_3087

Subsystem: Glycerophospholipid metabolism